One subsystem of Prochlorococcus marinus subsp. pastoris str. CCMP1986 SEED model (ModelSEED/ProjectNotebooks), a genome-scale metabolic model of Prochlorococcus marinus subsp. pastoris str. CCMP1986: 3 reactions and 6 genes.

1. L-Valine:2-oxoglutarate aminotransferase, EC 2.6.1.6
   2-Oxoglutarate + L-Valine <=> L-Glutamate + 3-Methyl-2-oxobutanoate  (cytosol)
   Genes: peg.875

2. L-cysteine:[ThiI] sulfurtransferase, EC 2.8.1.7
   L-Cysteine + C15811 <=> L-Alanine + C15812  (cytosol)
   Genes: (peg.884) or (peg.170) or (peg.412) or (peg.70)

3. L-Alanine racemase, EC 5.1.1.1
   L-Alanine <=> D-Alanine  (cytosol)
   Genes: peg.1523

Subsystem: Alanine biosynthesis